Cardiolipin Biosynthesis CL(12:0/15:1(11Z)/15:1(9Z)/22:1(9Z)) (SMP0006161, PW006959)

Organism: Saccharomyces cerevisiae
Category: Metabolite Pathway / Metabolic

Description:
The biosynthesis of cardiolipin (CL) begins in the endoplasmic reticulum. Glycerone phosphate interacts with an NADPH resulting in the release of NADP and glycerol 3-phosphate. Glycerol 3-phosphate reacts with glycerol-3-phosphate O-acyltransferase resulting in the release of 1-acyl-sn-glycerol 3-phosphate (lysophosphatidic acid or LysoPA). The resulting compound reacts with an acyl-CoA via lysophosphatidate acyltransferase, resulting in the release of a phosphatidic acid (PA or 1,2-diacyl-sn-glycerol 3-phosphate). Phosphatidic acid is transported to the mitochondrial outer membrane. Once in, it gets transported into the mitochondrial inner membrane. The phosphatidic acid reacts with cytidine triphosphate through a phosphatidate cytidyltransferase resulting in the release of a CDP-diacylglycerol (CDP-DG). The resulting compound reacts with a glycerol 3-phosphate through a CDP-diacylglycerol-glycerol-3-phosphate 3-phosphatidyltransferase resulting in the release of cytidine monophosphate and phosphatidylglycerophosphate (PGP). PGP reacts with phosphatidylglycerophosphatase GEP4 resulting in the release of phosphatidylglycerol (PG). PG reacts with a CDP-DG through a cardiolipin synthase resulting in the release of CL and cytidine monophosphate. Cardiolipin remodelling begins with the removal of an acyl chain to form 1-monolysocardiolipin (1-MLCL) via the lipase Cld1p. This is followed by the enzyme Taz1p transferring an acyl chain from a phospholipid (e.g. phosphatidylcholine) to reform cardiolipin.

Reactions:
1. Hydrogen Ion + Glycerone phosphate + NADPH => NADP + Glycerol 3-phosphate
2. (2E)-Hexadecenoyl-CoA + Glycerol 3-phosphate => Coenzyme A + 1-palmitoylglycerol 3-phosphate; catalysed by Glycerol-3-phosphate O-acyltransferase (GPT2, SCT1)
3. Palmityl-CoA + 1-palmitoylglycerol 3-phosphate => Coenzyme A + PA(12:0/15:1(11Z)); catalysed by oleoyl-CoA: lysophosphatidate acyltransferase (LOA1, ALE1, TGL4, SLC1, TGL5)
4. Transport: PA(12:0/15:1(11Z)) [Mitochondrial Outer Membrane] => PA(12:0/15:1(11Z)) [Inner Membrane]; transporter: Ups1/Mdm35p heterodimer (UPS1, MDM35)
5. Transport: PA(12:0/15:1(11Z)) [Endoplasmic Reticulum] => PA(12:0/15:1(11Z)) [Mitochondrial Outer Membrane]; transporter: ERMES COMPLEX (MMM1, MDM12, MDM10, MDM34)
6. Cytidine triphosphate + Hydrogen Ion + PA(12:0/15:1(11Z)) => CDP-DG(12:0/15:1(11Z)) + Pyrophosphate; catalysed by Phosphatidate cytidylyltransferase (CDS1, TAM41); EC 2.7.7.41
7. CDP-DG(12:0/15:1(11Z)) + Glycerol 3-phosphate => Cytidine monophosphate + PGP(16:0/16:0) + Hydrogen Ion; catalysed by CDP-diacylglycerol--glycerol-3-phosphate 3-phosphatidyltransferase (PGS1); EC 2.7.8.5
8. Water + PGP(16:0/16:0) => PG(16:0/16:0) + Phosphate; catalysed by Phosphatidylglycerophosphatase GEP4, mitochondrial (GEP4); EC 3.1.3.27
9. PG(16:0/16:0) + CDP-DG(15:1(9Z)/22:1(9Z)) => Cytidine monophosphate + Hydrogen Ion + CL(12:0/15:1(11Z)/15:1(9Z)/22:1(9Z)); catalysed by Cardiolipin synthase (CMP-forming) (CRD1); EC 2.7.8.41
10. CL(12:0/15:1(11Z)/15:1(9Z)/22:1(9Z)) => CL(12:0/15:1(11Z)/15:1(9Z)/22:1(9Z)) (the change is not specified)
11. CL(12:0/15:1(11Z)/15:1(9Z)/22:1(9Z)) => 1-MLCL(0:0/16:0/16:0/16:0); catalysed by lipase Cldp1 (CENPK1137D_3078)
12. 1-MLCL(0:0/16:0/16:0/16:0) => 2-MLCL(16:0/16:0/16:0/0:0)
13. 2-MLCL(16:0/16:0/16:0/0:0) => 2-MLCL(16:0/16:0/16:0/0:0) (the change is not specified)
14. 2-MLCL(16:0/16:0/16:0/0:0) => CL(12:0/15:1(11Z)/15:1(9Z)/22:1(9Z)); catalysed by transacylase Taz1p (CENPK1137D_1833)

Proteins:
Glycerol-3-phosphate O-acyltransferase 2 (GPT2, P36148); Glycerol-3-phosphate O-acyltransferase 1 (SCT1, P32784); acyl-CoA:lyso-phospholipid acyltransferase (ALE1, Q08548); Probable 1-acyl-sn-glycerol-3-phosphate acyltransferase (SLC1, P33333); Lipase 4 (TGL4, P36165); Lysophosphatidic acid:oleoyl-CoA acyltransferase 1 (LOA1, Q06508); Lipase 5 (TGL5, Q12043); CDP-diacylglycerol--glycerol-3-phosphate 3-phosphatidyltransferase (PGS1, P25578); Phosphatidate cytidylyltransferase, mitochondrial (TAM41, P53230); Phosphatidylglycerophosphatase GEP4, mitochondrial (GEP4, P38812); Protein UPS1, mitochondrial (UPS1, Q05776); Mitochondrial distribution and morphology protein 34 (MDM34, P53083); Phosphatidate cytidylyltransferase (CDS1, P38221); Mitochondrial distribution and morphology protein 35 (MDM35, O60200); Maintenance of mitochondrial morphology protein 1 (MMM1, P41800); Mitochondrial distribution and morphology protein 10 (MDM10, P18409); Mitochondrial distribution and morphology protein 12 (MDM12, Q92328); Cardiolipin synthase (CMP-forming) (CRD1, Q07560); lipase Cldp1 (CENPK1137D_3078, N1P9W4); transacylase Taz1p (CENPK1137D_1833, N1NWI7)

Metabolites:
(2E)-Hexadecenoyl-CoA; 1-MLCL(0:0/16:0/16:0/16:0); 1-palmitoylglycerol 3-phosphate; 2-MLCL(16:0/16:0/16:0/0:0); CDP-DG(12:0/15:1(11Z)); CDP-DG(15:1(9Z)/22:1(9Z)); CL(12:0/15:1(11Z)/15:1(9Z)/22:1(9Z)); Coenzyme A; Cytidine monophosphate; Cytidine triphosphate; Glycerol 3-phosphate; Glycerone phosphate; Hydrogen Ion; NADP; NADPH; PA(12:0/15:1(11Z)); PG(16:0/16:0); PGP(16:0/16:0); Palmityl-CoA; Phosphate; Pyrophosphate; Water

References:
PMID 8196651, PMID 7961476, PMID 15210723, PMID 7476212, PMID 8789261, PMID 9169874, PMID 11544256, PMID 8196765, PMID 24374639, PMID 7608137, PMID 1332308, PMID 8972579, PMID 8203164